iPfu, Genome-scale metabolic model of Pyrococcus furiosus Strain DSM 3638 (zhanglab/GEM-iPfu): "Nicotinate and Nicotinamide Metabolism"
Organism: an organism or community that the file does not name
7 reactions and 6 genes.

1. ATP:NAD+ 2-phosphotransferase (R00104), EC 2.7.1.23
   ATP + NAD → NADP + ADP  (cytosol)
   Genes: PF1103

2. Anaerobic L-aspartate oxidase (Asp oxidase) (R00481_zws), EC 1.4.3.16
   L-Aspartic acid (Asp-L) + Fumarate ⇌ Succinate + Iminoaspartate  (cytosol)
   Genes: PF1976
   Evidence: PMID 12215812, 29555696
   Note: "O2 is replaced by fumarate as electron acceptor, yielding succinate, based on literature (pmid:12215812)"

3. Quinolinate synthetase (Qa synthase) (R04292), EC 2.5.1.72
   Dihydroxyacetone phosphate (DHAP) + Iminoaspartate ⇌ 2 H2O + Phosphate + Quinolinate (Quln)  (cytosol)
   Genes: PF1977
   Evidence: PMID 29555696

4. Quinolinic acid phosphoribosyltransferase (QaPRT) (R03348_H), EC 2.4.2.19
   Proton (H+) + 5-Phospho-alpha-D-ribose 1-diphosphate (PRPP) + Quinolinate (Quln) ⇌ CO2 + Diphosphate + Nicotinate D-ribonucleotide  (cytosol)
   Genes: PF1978

5. Nicotinic acid phosphoribosyltransferase (NaPRT) (R01724), EC 6.3.4.21
   ADP + Phosphate + Diphosphate + Nicotinate D-ribonucleotide ⇌ H2O + ATP + Proton (H+) + 5-Phospho-alpha-D-ribose 1-diphosphate (PRPP) + Nicotinate  (cytosol)
   Genes: PF1904
   Evidence: PMID 29555696

6. Nicotinamide mononucleotide adenylyltransferase (NMNAT) (R00137_H), EC 2.7.7.1, 2.7.7.18
   ATP + Proton (H+) + NMN ⇌ NAD + Diphosphate  (cytosol)
   Genes: PF0458

7. Nicotinic acid/Nicotinamide mononucleotide adenylyltransferase (NaMNAT) (R03005), EC 2.7.7.1, 2.7.7.18
   ATP + Nicotinate D-ribonucleotide ⇌ Diphosphate + Deamino-NAD+  (cytosol)
   Genes: PF0458

Genes: PF1103, PF0458, PF1976, PF1904, PF1978, PF1977